# Sulfur cycle - Vespula pensylvanica (western yellowjacket)
KEGG pathway vps01320
Organism: Vespula pensylvanica (western yellowjacket) (Eukaryotes > Animals > Insects > Hymenoptera)
The steps and any description are KEGG's general ones. This genome's genes are matched to them by orthology.
Class: Pathway map

[Reactions]
  Sulfate => Adenylyl sulfate. ATP + Sulfate <=> Diphosphate + Adenylyl sulfate (R00529, EC 2.7.7.4). Catalysed by 3'-phosphoadenosine 5'-phosphosulfate synthase: 122631384, Papss (122634802).
  Adenylyl sulfate => 3'-Phosphoadenylyl sulfate. ATP + Adenylyl sulfate <=> ADP + 3'-Phosphoadenylyl sulfate (R00509, EC 2.7.1.25). Catalysed by 3'-phosphoadenosine 5'-phosphosulfate synthase: 122631384, Papss.
